One subsystem of ModelinRefCondition_anth_c (bgoli/cbmpy-dev), a genome-scale metabolic model of an organism or community that the file does not name: 24 reactions.
The model file names no subsystems; reactions are grouped by the subsystem or pathway that their identifiers have in BiGG, VMH, KEGG or MetaCyc, so a group may be only a fragment of its pathway.

- cis-hexadec-9-enoyl-[acyl-carrier protein] (n-C16_1) + Glycerol 3-phosphate -> acyl carrier protein + 1-hexadec-9-enoyl-sn-glycerol 3-phosphate in the cytosol. glycerol-3-phosphate acyltransferase (C16_1) (EC 2.3.1.15), no gene assigned.
- cis-hexadec-9-enoyl-[acyl-carrier protein] (n-C16_1) + 1-hexadec-9-enoyl-sn-glycerol 3-phosphate -> acyl carrier protein + 1,2-dihexadec-9-enoyl-sn-glycerol 3-phosphate in the cytosol. 1-hexadec-7-enoyl-sn-glycerol 3-phosphate O-acyltransferase (n-C16_1) (EC 2.3.1.51), no gene assigned.
- H2O + 1,2-dihexadec-9-enoyl-sn-glycerol 3-phosphate -> Phosphate + 1,2-Diacyl-sn-glycerol (dihexadec-9-enoyl, n-C16_1) in the cytosol. Phosphatidate phosphatase (n-C16_1), no gene assigned.
- H+ + 1,2-dihexadec-9-enoyl-sn-glycerol 3-phosphate + CTP -> Diphosphate + CDP-1,2-dihexadec-9-enoylglycerol in the cytosol. CDP-diacylglycerol synthetase (n-C16_1) (EC 2.7.7.41), no gene assigned.
- CDP-1,2-dihexadec-9-enoylglycerol + Glycerol 3-phosphate -> H+ + CMP + Phosphatidylglycerophosphate (dihexadec-9-enoyl, n-C16_1) in the cytosol. Phosphatidylglycerol synthase (n-C16_1) (EC 2.7.8.5), no gene assigned.
- H2O + Phosphatidylglycerophosphate (dihexadec-9-enoyl, n-C16_1) -> Phosphate + Phosphatidylglycerol (dihexadec-9-enoyl, n-C16_1) in the cytosol. phosphatidylglycerol phosphate phosphatase (n-C16_1) (EC 3.1.3.27), no gene assigned.
- Palmitoyl-ACP (n-C16_0ACP) + Glycerol 3-phosphate -> acyl carrier protein + 1-hexadecanoyl-sn-glycerol 3-phosphate in the cytosol. glycerol-3-phosphate acyltransferase (C16_0) (EC 2.3.1.15), no gene assigned.
- Palmitoyl-ACP (n-C16_0ACP) + 1-hexadecanoyl-sn-glycerol 3-phosphate -> acyl carrier protein + 1,2-dihexadecanoyl-sn-glycerol 3-phosphate in the cytosol. 1-hexadecanoyl-sn-glycerol 3-phosphate O-acyltransferase (n-C16_0) (EC 2.3.1.51), no gene assigned.
- H+ + 1,2-dihexadecanoyl-sn-glycerol 3-phosphate + CTP -> Diphosphate + CDP-1,2-dihexadecanoylglycerol in the cytosol. CDP-diacylglycerol synthetase (n-C16_0) (EC 2.7.7.41), no gene assigned.
- CDP-1,2-dihexadecanoylglycerol + Glycerol 3-phosphate -> H+ + CMP + Phosphatidylglycerophosphate (dihexadecanoyl, n-C16_0) in the cytosol. Phosphatidylglycerol synthase (n-C16_0) (EC 2.7.8.5), no gene assigned.
- H2O + Phosphatidylglycerophosphate (dihexadecanoyl, n-C16_0) -> Phosphate + Phosphatidylglycerol (dihexadecanoyl, n-C16_0) in the cytosol. phosphatidylglycerol phosphate phosphatase (n-C16_0) (EC 3.1.3.27), no gene assigned.
- H2O + 1,2-dihexadecanoyl-sn-glycerol 3-phosphate -> Phosphate + 1,2-Diacyl-sn-glycerol (dihexadecanoyl, n-C16_0) in the cytosol. Phosphatidate phosphatase (n-C16_0) (EC 3.1.3.4), no gene assigned.
- cis-octadec-11-enoyl-[acyl-carrier protein] (n-C18_1) + Glycerol 3-phosphate -> acyl carrier protein + 1-octadec-11-enoyl-sn-glycerol 3-phosphate in the cytosol. glycerol-3-phosphate acyltransferase (C18_1) (EC 2.3.1.15), no gene assigned.
- 1-octadec-11-enoyl-sn-glycerol 3-phosphate + cis-octadec-11-enoyl-[acyl-carrier protein] (n-C18_1) -> acyl carrier protein + 1,2-dioctadec-11-enoyl-sn-glycerol 3-phosphate in the cytosol. 1-octadec-7-enoyl-sn-glycerol 3-phosphate O-acyltransferase (n-C18_1) (EC 2.3.1.51), no gene assigned.
- H+ + 1,2-dioctadec-11-enoyl-sn-glycerol 3-phosphate + CTP -> Diphosphate + CDP-1,2-dioctadec-11-enoylglycerol in the cytosol. CDP-diacylglycerol synthetase (n-C18_1) (EC 2.7.7.41), no gene assigned.
- CDP-1,2-dioctadec-11-enoylglycerol + Glycerol 3-phosphate -> H+ + CMP + Phosphatidylglycerophosphate (dioctadec-11-enoyl, n-C18_1) in the cytosol. Phosphatidylglycerol synthase (n-C18_1) (EC 2.7.8.5), no gene assigned.
- H2O + Phosphatidylglycerophosphate (dioctadec-11-enoyl, n-C18_1) -> Phosphate + Phosphatidylglycerol (dioctadec-enoyl, n-C18_1) in the cytosol. phosphatidylglycerol phosphate phosphatase (n-C18_1) (EC 3.1.3.27), no gene assigned.
- H2O + 1,2-dioctadec-11-enoyl-sn-glycerol 3-phosphate -> Phosphate + 1,2-Diacyl-sn-glycerol (dioctadec-11-enoyl, n-C18_1) in the cytosol. Phosphatidate phosphatase (n-C18_1), no gene assigned.
- Octadecanoyl-ACP (n-C18_0ACP) + Glycerol 3-phosphate -> acyl carrier protein + 1-octadecanoyl-sn-glycerol 3-phosphate in the cytosol. glycerol-3-phosphate acyltransferase (C18_0) (EC 2.3.1.15), no gene assigned.
- 1-octadecanoyl-sn-glycerol 3-phosphate + Octadecanoyl-ACP (n-C18_0ACP) -> acyl carrier protein + 1,2-dioctadecanoyl-sn-glycerol 3-phosphate in the cytosol. 1-octadecanoyl-sn-glycerol 3-phosphate O-acyltransferase (n-C18_0) (EC 2.3.1.51), no gene assigned.
- H2O + 1,2-dioctadecanoyl-sn-glycerol 3-phosphate -> Phosphate + 1,2-Diacyl-sn-glycerol (dioctadecanoyl, n-C18_0) in the cytosol. Phosphatidate phosphatase (n-C18_0), no gene assigned.
- H+ + 1,2-dioctadecanoyl-sn-glycerol 3-phosphate + CTP -> Diphosphate + CDP-1,2-dioctadecanoylglycerol in the cytosol. CDP-diacylglycerol synthetase (n-C18_0) (EC 2.7.7.41), no gene assigned.
- CDP-1,2-dioctadecanoylglycerol + Glycerol 3-phosphate -> H+ + CMP + Phosphatidylglycerophosphate (dioctadecanoyl, n-C18_0) in the cytosol. Phosphatidylglycerol synthase (n-C18_0) (EC 2.7.8.5), no gene assigned.
- H2O + Phosphatidylglycerophosphate (dioctadecanoyl, n-C18_0) -> Phosphate + Phosphatidylglycerol (dioctadecanoyl, n-C18_0) in the cytosol. phosphatidylglycerol phosphate phosphatase (n-C18_0) (EC 3.1.3.27), no gene assigned.

Subsystem: Glycerophospholipid metabolism